A KEGG organism pathway
Organism: Rhodococcus sp. 11-3 (Prokaryotes > Bacteria > Actinomycetota > Rhodococcus)
The steps and any description are KEGG's general ones. This genome's genes are matched to them by orthology.
Only part of this genome's gene assignments is listed here.

[Genes]
- mnmA (KZJ41_17550): tRNA-uridine 2-sulfurtransferase [K00566; EC 2.8.1.13]
- KZJ41_11185: sulfurtransferase [K01011; EC 2.8.1.1, 2.8.1.2]
- thiS (KZJ41_21240): sulfur carrier protein [K03154]
- moaCB (KZJ41_17760): cyclic pyranopterin monophosphate synthase [K03637; EC 4.6.1.17]
- moaA (KZJ41_17750): GTP 3',8-cyclase [K03639; EC 4.1.99.22]
- moeZ (KZJ41_18110): sulfur-carrier protein adenylyltransferase/sulfurtransferase [K21147; EC 2.7.7.80, 2.7.7.-, 2.8.1.11, 2.8.1.-]

The pathway described above: Sulfur relay system - Rhodococcus sp. 11-3
KEGG pathway rhou04122
Class: Genetic Information Processing > Folding, sorting and degradation

Ubiquitin and ubiquitin-like proteins (Ubls) are signalling messengers that control many cellular functions, such as cell proliferation, apoptosis, and DNA repair. It is suggested that Ub-protein modification evolved from prokaryotic sulfurtransfer systems. Molybdenum cofactor (Moco) and thiamin are sulfur-containing cofactors whose biosynthesis includes a key sulfur transfer step that uses unique sulfur carrier proteins, MoaD and ThiS. Ubiquitin, MoaD, and ThiS are all structurally related proteins whose C-termini are activated through adenylation by homologous E1-like enzymes. s2T biosynthesis may share similar chemistry with Moco and thiamin synthesis. In Saccharomyces cerevisiae, Urm1 and Uba4 function as part of a ubl protein conjugation system, though they have sequence homology to bacterial sulfur-transfer enzymes and the ability to function in sulfur transfer.
